A KEGG organism pathway
Organism: Microbacterium hominis (Prokaryotes > Bacteria > Actinomycetota > Microbacterium)
Derived from the reference map by orthology, which does not show that the pathway is active here.
Only part of this genome's gene assignments is listed here.

Reaction sequence 1 (genes listed for only part of it)
1. D-Fructose 6-phosphate => D-Glucosamine 6-phosphate. L-Glutamine + D-Fructose 6-phosphate <=> L-Glutamate + D-Glucosamine 6-phosphate (R00768, EC 2.6.1.16). Catalysed by glutamine---fructose-6-phosphate transaminase (isomerizing): glmS (CXR34_14865).
2. D-Glucosamine 6-phosphate => alpha-D-Glucosamine 1-phosphate. Reaction R02060.
3. alpha-D-Glucosamine 1-phosphate => N-Acetyl-alpha-D-glucosamine 1-phosphate. Acetyl-CoA + alpha-D-Glucosamine 1-phosphate <=> CoA + N-Acetyl-alpha-D-glucosamine 1-phosphate (R05332, EC 2.3.1.157). Catalysed by bifunctional UDP-N-acetylglucosamine pyrophosphorylase / glucosamine-1-phosphate N-acetyltransferase: glmU (CXR34_06825).
4. N-Acetyl-alpha-D-glucosamine 1-phosphate => UDP-N-acetyl-alpha-D-glucosamine. UTP + N-Acetyl-alpha-D-glucosamine 1-phosphate <=> Diphosphate + UDP-N-acetyl-alpha-D-glucosamine (R00416, EC 2.7.7.23). Catalysed by bifunctional UDP-N-acetylglucosamine pyrophosphorylase / glucosamine-1-phosphate N-acetyltransferase: glmU.
5. UDP-N-acetyl-alpha-D-glucosamine => UDP-N-acetyl-3-(1-carboxyvinyl)-D-glucosamine. Phosphoenolpyruvate + UDP-N-acetyl-alpha-D-glucosamine <=> UDP-N-acetyl-3-(1-carboxyvinyl)-D-glucosamine + Orthophosphate (R00660, EC 2.5.1.7). Catalysed by UDP-N-acetylglucosamine 1-carboxyvinyltransferase: murA (CXR34_09380).
6. UDP-N-acetyl-3-(1-carboxyvinyl)-D-glucosamine => UDP-N-acetylmuramate. Reaction R03191 or R03192.

Reaction sequence 2
1. alpha-D-Glucose => alpha-D-Glucose 6-phosphate. ATP + alpha-D-Glucose <=> ADP + alpha-D-Glucose 6-phosphate (R01786, EC 2.7.1.2). Catalysed by glucokinase: CXR34_03210; glucokinase: CXR34_04550, CXR34_11830, CXR34_14465.
2. alpha-D-Glucose 6-phosphate => D-Glucose 1-phosphate. D-Glucose 1-phosphate <=> alpha-D-Glucose 6-phosphate (R00959, EC 5.4.2.2). Catalysed by phosphoglucomutase: CXR34_03100.
3. D-Glucose 1-phosphate => UDP-glucose. UTP + D-Glucose 1-phosphate <=> Diphosphate + UDP-glucose (R00289, EC 2.7.7.9). Catalysed by UTP--glucose-1-phosphate uridylyltransferase: galU (CXR34_06260), CXR34_14895.

Reaction sequence 3
1. D-Fructose 6-phosphate <=> D-Mannose 6-phosphate. D-Mannose 6-phosphate <=> D-Fructose 6-phosphate (R00772, EC 5.3.1.8). Catalysed by mannose-6-phosphate isomerase: CXR34_03270, manA (CXR34_13700).
2. D-Mannose 6-phosphate <=> D-Mannose 1-phosphate (R01818, EC 5.4.2.8). Catalysed by phosphomannomutase: CXR34_13955.
3. D-Mannose 1-phosphate => GDP-mannose. GTP + D-Mannose 1-phosphate <=> Diphosphate + GDP-mannose (R00885, EC 2.7.7.13). Catalysed by mannose-1-phosphate guanylyltransferase: CXR34_14040.

Reaction sequence 4
1. alpha-D-Galactose => alpha-D-Galactose 1-phosphate. ATP + alpha-D-Galactose <=> ADP + alpha-D-Galactose 1-phosphate (R01092, EC 2.7.1.6). Catalysed by galactokinase: galK (CXR34_03035).
2. alpha-D-Galactose 1-phosphate => UDP-alpha-D-galactose. UDP-glucose + alpha-D-Galactose 1-phosphate <=> D-Glucose 1-phosphate + UDP-alpha-D-galactose (R00955, EC 2.7.7.12). Catalysed by UDPglucose--hexose-1-phosphate uridylyltransferase: galT (CXR34_03040).

Reaction sequence 5
1. GDP-mannose => GDP-4-dehydro-6-deoxy-D-mannose. GDP-mannose <=> GDP-4-dehydro-6-deoxy-D-mannose + H2O (R00888, EC 4.2.1.47). Catalysed by GDPmannose 4,6-dehydratase: gmd (CXR34_14995).
2. GDP-4-dehydro-6-deoxy-D-mannose => GDP-L-fucose. GDP-L-fucose + NADP+ <=> GDP-4-dehydro-6-deoxy-D-mannose + NADPH + H+ (R05692, EC 1.1.1.271). Catalysed by GDP-L-fucose synthase: CXR34_14990.

Reaction sequence 6
1. UDP-glucose <=> UDP-alpha-D-galactose (R00291, EC 5.1.3.2). Catalysed by UDP-glucose 4-epimerase: galE (CXR34_03085).
2. UDP-alpha-D-galactose <=> UDP-alpha-D-galactofuranose (R00505, EC 5.4.99.9). Catalysed by UDP-galactopyranose mutase: glf (CXR34_13735).

Reaction sequence 7 (genes listed for only part of it)
1. D-Glucose 1-phosphate => dTDP-glucose. dTTP + D-Glucose 1-phosphate <=> Diphosphate + dTDP-glucose (R02328, EC 2.7.7.24). Catalysed by glucose-1-phosphate thymidylyltransferase: rfbA (CXR34_13785).
2. dTDP-glucose => dTDP-4-oxo-6-deoxy-D-glucose. dTDP-glucose <=> dTDP-4-oxo-6-deoxy-D-glucose + H2O (R06513, EC 4.2.1.46). Catalysed by dTDP-glucose 4,6-dehydratase: rfbB (CXR34_13790).
3. dTDP-4-oxo-6-deoxy-D-glucose <=> dTDP-4-dehydro-beta-L-rhamnose (R06514, EC 5.1.3.13). Catalysed by dTDP-4-dehydrorhamnose 3,5-epimerase: CXR34_13810.
4. dTDP-4-dehydro-beta-L-rhamnose => dTDP-L-rhamnose. Reaction R02777.

Reaction sequence 8 (genes listed for only part of it)
1. Sedoheptulose 7-phosphate <=> D-glycero-alpha-D-manno-Heptose 7-phosphate (R09769, EC 5.3.1.28). Catalysed by D-sedoheptulose 7-phosphate isomerase: gmhA (CXR34_13850).
2. D-glycero-alpha-D-manno-Heptose 7-phosphate => D-glycero-alpha-D-manno-Heptose 1,7-bisphosphate. Reaction R09770.
3. D-glycero-alpha-D-manno-Heptose 1,7-bisphosphate => D-glycero-alpha-D-manno-Heptose 1-phosphate. D-glycero-alpha-D-manno-Heptose 1,7-bisphosphate + H2O <=> D-glycero-alpha-D-manno-Heptose 1-phosphate + Orthophosphate (R09771, EC 3.1.3.83). Catalysed by D-glycero-D-manno-heptose 1,7-bisphosphate phosphatase: CXR34_13845.
4. D-glycero-alpha-D-manno-Heptose 1-phosphate => GDP-D-glycero-alpha-D-manno-heptose. Reaction R09772.

Further reactions
- Sedoheptulose 7-phosphate <=> D-glycero-beta-D-manno-Heptose 7-phosphate (R05645, EC 5.3.1.28). Catalysed by D-sedoheptulose 7-phosphate isomerase: gmhA.
- D-glycero-beta-D-manno-Heptose 1,7-bisphosphate => D-glycero-beta-D-manno-Heptose 1-phosphate. D-glycero-beta-D-manno-Heptose 1,7-bisphosphate + H2O <=> D-glycero-beta-D-manno-Heptose 1-phosphate + Orthophosphate (R05647, EC 3.1.3.82). Catalysed by D-glycero-D-manno-heptose 1,7-bisphosphate phosphatase: CXR34_13845.
- UDP-glucose => UDP-glucuronate. UDP-glucose + H2O + 2 NAD+ <=> UDP-glucuronate + 2 NADH + 2 H+ (R00286, EC 1.1.1.22). Catalysed by UDPglucose 6-dehydrogenase: CXR34_14970.
- D-Glucose 1-phosphate => ADP-glucose. ATP + D-Glucose 1-phosphate <=> Diphosphate + ADP-glucose (R00948, EC 2.7.7.27). Catalysed by glucose-1-phosphate adenylyltransferase: glgC (CXR34_11315).
- dTDP-6-deoxy-beta-L-talose <=> dTDP-L-rhamnose (R10279, EC 5.1.3.25). Catalysed by dTDP-L-rhamnose 4-epimerase: CXR34_13765.
- UDP-L-arabinose <=> UDP-L-arabinofuranose (R09009, EC 5.4.99.9). Catalysed by UDP-galactopyranose mutase: glf.
- D-Fructose => D-Fructose 6-phosphate. ATP + D-Fructose <=> ADP + D-Fructose 6-phosphate (R00760, EC 2.7.1.4). Catalysed by fructokinase: CXR34_15165.

This pathway is Biosynthesis of nucleotide sugars - Microbacterium hominis.
KEGG pathway mhos01250
Class: Pathway map

Modules complete in this genome
- UDP-Glc biosynthesis, Glc => UDP-Glc (M00549)
- UDP-Gal biosynthesis, Gal => UDP-Gal (M00554)
- UDP-GlcNAc biosynthesis, prokaryotes, Fru-6P => UDP-GlcNAc (M00909)
- UDP-MurNAc biosynthesis, Fru-6P => UDP-MurNAc (M00995)
- GDP-L-Fuc biosynthesis, GDP-Man => GDP-L-Fuc (M01016)
- UDP-Galf biosynthesis, UDP-Glc => UDP-Galf (M01004)
- GDP-Man biosynthesis, Fru-6P => GDP-Man (M01000)
